A KEGG organism pathway
Organism: Chlamydia trachomatis G/9301 (Prokaryotes > Bacteria > Chlamydiota > Chlamydia)
Derived from the reference map by orthology, which does not show that the pathway is active here.

Genes:
CTG9301_03970: transcription-repair coupling factor [K03723; EC 5.6.2.4]
CTG9301_01710: excinuclease ABC subunit A [K03701]
CTG9301_03090: excinuclease ABC subunit B [K03702]
uvrC (CTG9301_04200): excinuclease ABC subunit C [K03703]
CTG9301_03210: DNA helicase [K03657; EC 5.6.2.4]
ligA (CTG9301_00755): NAD-dependent DNA ligase LigA [K01972; EC 6.5.1.2]

This pathway is Nucleotide excision repair - Chlamydia trachomatis G/9301.
KEGG pathway ctv03420
Class: Genetic Information Processing > Replication and repair
